Glycine, serine and threonine metabolism in Yarrowia lipolytica
Subsystem of Genome-scale model of Yarrowia lipolytica W29 (yhong075-sketch/iyali26_gem), a genome-scale metabolic model of Yarrowia lipolytica. It holds 32 reactions and 26 genes.

1. Aminoacetone:oxygen oxidoreductase(deaminating)(flavin-containing) (R145), EC 1.4.3.4, 1.4.3.21, 1.4.3.6
   H2O + oxygen + aminoacetone -> ammonium + hydrogen peroxide + methylglyoxal + H+_p+1  (cytoplasm)
   Genes: YALI1_A16422g [YALI1A16422g]

2. aspartate-semialdehyde dehydrogenase (R164), EC 1.2.1.11
   H+_p+1 + NADPH + 4-phospho-L-aspartate -> phosphate + NADP(+)_C21H28N7O17P3 + L-aspartate 4-semialdehyde  (cytoplasm)
   Genes: YALI1_D16809g [YALI1D16809g]

3. homoserine dehydrogenase (NADP) (R399), EC 1.1.1.3
   H+_p+1 + NADPH + L-aspartate 4-semialdehyde -> NADP(+)_C21H28N7O17P3 + L-homoserine  (cytoplasm)
   Genes: YALI1_D01188g [YALI1D01188g]

4. L-allo-threonine dehydrogenase (R504), EC 1.1.1.381
   NADP(+)_C21H28N7O17P3 + L-allothreonine <-> H+_p+1 + NADPH + L-2-amino-3-oxobutanoate  (cytoplasm)
   Genes: YALI1_C09773g [YALI1C09773g]

5. phosphoserine phosphatase (L-serine) (R659), EC 3.1.3.3
   H2O + 3-phospho-serine + 2 H+_p+1 -> phosphate + L-serine  (cytoplasm)
   Genes: YALI1_B26749g [YALI1B26749g]

6. cystathionine beta-synthase (R244), EC 4.2.1.22
   L-homocysteine + L-serine -> H2O + L-cystathionine  (cytoplasm)
   Genes: COBRAProtein253 [YALI1E11255g]

7. cystathionine g-lyase (R245), EC 4.4.1.1, 4.4.1.13
   H2O + L-cystathionine -> ammonium + 2-oxobutanoate + L-cysteine  (cytoplasm)
   Genes: YALI1_D00614g [YALI1D00614g] or YALI1_F08705g [YALI1F08705g]

8. glycine hydroxymethyltransferase (R358), EC 2.1.2.1
   L-serine + THF <-> H2O + 5,10-methylenetetrahydrofolate + L-glycine  (cytoplasm)
   Genes: YALI1_D28569g [YALI1D28569g] or YALI1_E19557g [YALI1E19557g]

9. L-Serine:glyoxylate aminotransferase (R1940), EC 2.6.1.45, 2.6.1.44
   glyoxylate + L-serine <-> L-glycine + hydroxypyruvate  (cytoplasm)
   Genes: YALI1_E19852g [YALI1E19852g]

10. L-Serine:pyruvate aminotransferase (R1939), EC 2.6.1.51, 2.6.1.44
   pyruvate + L-serine <-> L-alanine + hydroxypyruvate  (cytoplasm)
   Genes: YALI1_E19852g [YALI1E19852g]

11. glyoxylate/hydroxypyruvate reductase (R2058)
   hydroxypyruvate <-> Glycerate  (cytoplasm)
   Genes: COBRAProtein996 [YALI1C15526g]

12. glycine:oxygen oxidoreductase;Aminoacetic acid:oxygen oxidoreductase (R2205)
   H2O + oxygen + L-glycine -> ammonium + glyoxylate + hydrogen peroxide  (cytoplasm)
   Genes: YALI1_F39058g [YALI1F39058g]

13. L-serine deaminase (R511), EC 4.3.1.19, 4.2.1.22, 4.3.1.15, 4.3.1.17, 4.2.3.1, 4.1.99.1, 4.2.1.13
   L-serine -> pyruvate + ammonium  (cytoplasm)
   Genes: COBRAProtein470 [YALI1E12987g]

14. L-serine dehydrogenase (R512), EC 1.1.1.276
   NADP(+)_C21H28N7O17P3 + L-serine -> 2 H+_p+1 + NADPH + L-alpha-formylglycine  (cytoplasm)
   Genes: YALI1_C09773g [YALI1C09773g]

15. phosphoserine transaminase (R660), EC 2.6.1.52
   L-glutamate + 3-phospho-hydroxypyruvate + H+_p+1 -> 2-oxoglutarate + 3-phospho-serine  (cytoplasm)
   Genes: YALI1_F09598g [YALI1F09598g]

16. serine racemase (R1941), EC 5.1.1.18, 5.1.1.1, 5.1.1.10
   L-serine <-> D-serine  (cytoplasm)
   Genes: YALI1_B25395g [YALI1B25395g]

17. glycine C-acetyltransferase (R356), EC 2.3.1.29, 2.3.1.37
   CoA + L-2-amino-3-oxobutanoate -> acetyl-CoA + L-glycine  (cytoplasm)

18. homoserine kinase (R400), EC 2.7.1.39
   ATP + L-homoserine -> ADP + O-phospho-L-homoserine  (cytoplasm)
   Genes: YALI1_F17962g [YALI1F17962g]

19. threonine synthase (R758), EC 4.2.3.1
   H2O + O-phospho-L-homoserine -> phosphate + L-threonine  (cytoplasm)
   Genes: YALI1_F30459g [YALI1F30459g]

20. L-threonine deaminase (R514), EC 4.3.1.19, 4.3.1.17
   L-threonine -> ammonium + 2-oxobutanoate  (cytoplasm)
   Genes: COBRAProtein470 [YALI1E12987g]

21. threonine aldolase (R757), EC 4.1.2.5, 2.1.2.1, 4.1.2.48
   L-threonine -> acetaldehyde + L-glycine  (cytoplasm)
   Genes: COBRAProtein461 [YALI1A22440g]

22. aspartate kinase (R160), EC 2.7.2.4
   ATP + L-aspartate -> ADP + 4-phospho-L-aspartate  (cytoplasm)
   Genes: YALI1_D14532g [YALI1D14532g]

23. glycine hydroxymethyltransferase (R359), EC 2.1.2.1
   THF + L-serine -> H2O + 5,10-methylenetetrahydrofolate + L-glycine  (mitochondria)
   Genes: YALI1_D28569g [YALI1D28569g] or YALI1_E19557g [YALI1E19557g]

24. glycine-cleavage complex (lipoamide) (R360), EC 1.8.1.4, 2.1.2.10
   L-glycine + lipoamide -> CO2 + S(8)-aminomethyldihydrolipoamide  (mitochondria)
   Genes: COBRAProtein387 [YALI1E00574g] and YALI1_F04082g [YALI1F04082g] and YALI1_D26360g [YALI1D26360g] and COBRAProtein385 [YALI1A09694g]

25. glycine-cleavage system (lipoamide) (R365), EC 1.8.1.4, 2.1.2.10
   THF + S(8)-aminomethyldihydrolipoamide -> 5,10-methylenetetrahydrofolate + ammonium + dihydrolipoamide  (mitochondria)
   Genes: COBRAProtein387 [YALI1E00574g] and YALI1_F04082g [YALI1F04082g] and YALI1_D26360g [YALI1D26360g] and COBRAProtein385 [YALI1A09694g]

26. glycine-cleavage complex (lipoamide) (R361), EC 1.8.1.4, 2.1.2.10
   NAD + dihydrolipoamide -> NADH + lipoamide  (mitochondria)
   Genes: COBRAProtein387 [YALI1E00574g] and YALI1_F04082g [YALI1F04082g] and YALI1_D26360g [YALI1D26360g] and COBRAProtein385 [YALI1A09694g]

27. glycine-cleavage complex (lipoylprotein) (R362), EC 1.4.4.2
   H+_p+1 + L-glycine + lipoylprotein -> CO2 + S(8)-aminomethyldihydrolipoylprotein  (mitochondria)
   Genes: COBRAProtein385 [YALI1A09694g]

28. glycine-cleavage complex (lipoylprotein) (R363), EC 2.1.2.10
   THF + S(8)-aminomethyldihydrolipoylprotein -> 5,10-methylenetetrahydrofolate + ammonium + dihydrolipoylprotein  (mitochondria)
   Genes: YALI1_F04082g [YALI1F04082g]

29. glycine-cleavage complex (lipoylprotein) (R364), EC 1.8.1.4
   NAD + dihydrolipoylprotein -> H+_p+1 + NADH + lipoylprotein  (mitochondria)
   Genes: YALI1_D26360g [YALI1D26360g]

30. L-allo-threonine aldolase (R503), EC 4.1.2.5, 2.1.2.1, 4.1.2.48, 4.1.2.49
   L-allothreonine -> acetaldehyde + L-glycine  (cytoplasm)
   Genes: COBRAProtein461 [YALI1A22440g]

31. L-threonine deaminase (R515), EC 4.3.1.19
   L-threonine -> 2-oxobutanoate + ammonium  (mitochondria)
   Genes: YALI1_D03047g [YALI1D03047g]

32. phosphoglycerate dehydrogenase (R641), EC 1.1.1.95, 1.1.1.399
   NAD + 3-phosphoglycerate -> NADH + 3-phospho-hydroxypyruvate  (cytoplasm)
   Genes: YALI1_F13505g [YALI1F13505g]

Genes: YALI1_A16422g, YALI1_D14532g, YALI1_D16809g, COBRAProtein253, YALI1_D00614g, YALI1_F08705g, YALI1_D28569g, YALI1_E19557g, COBRAProtein387, YALI1_F04082g, YALI1_D26360g, COBRAProtein385, YALI1_D01188g, YALI1_F17962g, COBRAProtein461, YALI1_C09773g, COBRAProtein470, YALI1_D03047g, YALI1_F13505g, YALI1_B26749g, YALI1_F09598g, YALI1_F30459g, YALI1_E19852g, YALI1_B25395g, COBRAProtein996, YALI1_F39058g